AGORA 1.03 Pseudoflavonifractor capillosus strain ATCC 29799: CoA synthesis
Organism: Pseudoflavonifractor capillosus strain ATCC 29799
8 reactions and 5 genes.

- apoprotein + CoA -> acyl carrier protein + H+ + adenosine 3,5-bismonophosphate(4-) in the cytosol. acyl-carrier protein synthase (EC 2.7.8.7), no gene assigned.
- 2-Dehydropantoate + H+ + NADPH <-> NADP+ + (R)-Pantoate in the cytosol. 2 dehydropantoate 2 reductase, encoded by 411467.6.peg.115.
- ATP + (R)-Pantothenate -> D-4-Phosphopantothenate + ADP + H+ in the cytosol. Pantothenate Kinase (EC 2.7.1.33), encoded by 411467.6.peg.2924 or 411467.6.peg.3014.
- D-4-Phosphopantothenate + ATP + L-cysteine -> N-((R)-4-Phosphopantothenoyl)-L-cysteine + AMP + H+ + Diphosphate in the cytosol. Phosphopantothenate-Cysteine Ligase (EC 6.3.2, 6.3.2.5), encoded by 411467.6.peg.2926.
- N-((R)-4-Phosphopantothenoyl)-L-cysteine + H+ -> CO2 + Pantetheine 4-phosphate in the cytosol. Phosphopantothenoylcysteine Decarboxylase (EC 4.1.1.36), encoded by 411467.6.peg.2926.
- ATP + H+ + Pantetheine 4-phosphate -> Dephospho-CoA + Diphosphate in the cytosol. Phosphopantetheine Adenylyltransferase (Ec 2.7.7.3), encoded by 411467.6.peg.2722.
- ATP + Dephospho-CoA -> ADP + CoA + H+ in the cytosol. Dephospho Coenzyme A Kinase (EC 2.7.1.24), no gene assigned.
- D-4-Phosphopantothenate + CTP + L-cysteine -> N-((R)-4-Phosphopantothenoyl)-L-cysteine + CMP + H+ + Diphosphate in the cytosol. (R)-4-Phosphopantothenate:L-Cysteine Ligase Ec:6.3.2.5, encoded by 411467.6.peg.2926.